filtered-Reactions.tbl (DriesClose/Validation-PaRMMoSaHN): arachidonate metabolites biosynthesis
Organism: an organism or community that the file does not name
5 reactions and 1 gene.

reaction | equation | compartment | EC | gene rule | PMID
ethylene oxide hydrolase | H2O + Ethylene oxide => 1,2-Ethanediol | cytosol | 3.3.2.10 | HFBJIN_19715 | -
14,15-EET hydrolase | H2O + 14,15-EET <=> 14,15-DHET | cytosol | 3.3.2.10 | HFBJIN_19715 | -
11,12-EET hydrolase | H2O + 11,12-EET <=> 11,12-DHET | cytosol | 3.3.2.10 | HFBJIN_19715 | -
8,9-EET hydrolase | H2O + 8,9-EET <=> 8,9-DHET | cytosol | 3.3.2.10 | HFBJIN_19715 | -
5,6-EET hydrolase | H2O + 5,6-EET <=> 5,6-DHET | cytosol | 3.3.2.10 | HFBJIN_19715 | -